One subsystem of KBase model GCF_001705565.1, a genome-scale metabolic model of Xanthomonas fragariae: 47 reactions and 29 genes.
The model file names no subsystems; reactions are grouped by the subsystem or pathway that their identifiers have in BiGG, VMH, KEGG or MetaCyc, so a group may be only a fragment of its pathway.

reaction | equation | compartment | EC | gene rule | PMID
guanosine-3',5'-bis(diphosphate) 3'-diphosphohydrolase | H2O + Guanosine 3',5'-bis(diphosphate) -> PPi + GDP | cytosol | 3.1.7.2 | BER92_RS03590 | -
ATP:AMP phosphotransferase | ATP + AMP + H+ <-> 2 ADP | cytosol | 2.7.4.3 | BER92_RS03425 | -
1-(5-Phospho-D-ribosyl)-5-amino-4-imidazolecarboxylate carboxy-lyase | H+ + 5'-Phosphoribosyl-4-carboxy-5-aminoimidazole -> CO2 + AIR | cytosol | 4.1.1.21 | (BER92_RS07375 and BER92_RS07380) or BER92_RS07380 or BER92_RS07375 | -
2-(Formamido)-N1-(5-phosphoribosyl)acetamidine cyclo-ligase (ADP-forming) | ATP + 5'-Phosphoribosylformylglycinamidine <-> ADP + Phosphate + H+ + AIR | cytosol | 6.3.3.1 | BER92_RS13605 | -
2'-Deoxyguanosine 5'-monophosphate phosphohydrolase | H2O + dGMP -> Phosphate + Deoxyguanosine | cytosol | 3.1.3.5 | BER92_RS08365 | -
rxn04457 | 5-Hydroxy-2-oxo-4-ureido-2,5-dihydro-1H-imidazole-5-carboxylate -> CO2 + (R)-Allantoin | cytosol | - | - | -
5-phosphoribosylamine:diphosphate phospho-alpha-D-ribosyltransferase (glutamate-amidating) | H2O + L-Glutamine + PRPP -> PPi + L-Glutamate + H+ + 5-Phosphoribosylamine | cytosol | 2.4.2.14 | BER92_RS15360 | -
5-Phospho-D-ribosylamine:glycine ligase (ADP-forming) | ATP + Glycine + 5-Phosphoribosylamine -> ADP + Phosphate + H+ + GAR | cytosol | 6.3.4.13 | BER92_RS16310 | -
10-Formyltetrahydrofolate:5'-phosphoribosylglycinamide formyltransferase | 10-Formyltetrahydrofolate + GAR <-> H+ + Tetrahydrofolate + N-Formyl-GAR | cytosol | 2.1.2.2 | BER92_RS13610 | -
10-Formyltetrahydrofolate:5'-phosphoribosyl-5-amino-4-imidazolecarboxamide formyltransferase | 10-Formyltetrahydrofolate + AICAR <-> Tetrahydrofolate + FAICAR | cytosol | 2.1.2.3 | BER92_RS16305 | -
IMP 1,2-hydrolase (decyclizing) | H2O + IMP <-> FAICAR | cytosol | 2.1.2.3, 3.5.4.10 | BER92_RS16305 | -
5'-Phosphoribosylformylglycinamide:L-glutamine amido-ligase (ADP-forming) | H2O + ATP + L-Glutamine + N-Formyl-GAR -> ADP + Phosphate + L-Glutamate + H+ + 5'-Phosphoribosylformylglycinamidine | cytosol | 6.3.5.3 | BER92_RS04335 | -
ATP:GDP phosphotransferase | ATP + GDP <-> ADP + GTP | cytosol | 2.7.4.6 | BER92_RS10095 | -
Adenosine 5'-monophosphate phosphohydrolase | H2O + AMP -> Phosphate + Adenosine | cytosol | 3.1.3.5 | BER92_RS08365 | -
Adenosine ribohydrolase | H2O + Adenosine <-> D-Ribose + Adenine | cytosol | 3.2.2.1, 3.2.2.7, 3.2.2.8 | BER92_RS03610 and BER92_RS13915 | -
Xanthosine ribohydrolase | H2O + Xanthosine <-> D-Ribose + XAN | cytosol | 3.2.2.1, 3.2.2.8 | BER92_RS03610 and BER92_RS13915 | -
Inosine ribohydrolase | H2O + Inosine <-> D-Ribose + HYXN | cytosol | 3.2.2.1, 3.2.2.2, 3.2.2.8 | BER92_RS03610 and BER92_RS13915 | -
Guanosine ribohydrolase | H2O + Guanosine <-> D-Ribose + Guanine | cytosol | 3.2.2.1, 3.2.2.8 | BER92_RS03610 and BER92_RS13915 | -
GMP:diphosphate 5-phospho-alpha-D-ribosyltransferase | PRPP + Guanine -> PPi + H+ + GMP | cytosol | 2.4.2.22, 2.4.2.7, 2.4.2.8 | BER92_RS07020 | -
Guanosine 5'-monophosphate phosphohydrolase | H2O + GMP -> Phosphate + Guanosine | cytosol | 3.1.3.5 | BER92_RS08365 | -
ATP:GMP phosphotransferase | ATP + H+ + GMP <-> ADP + GDP | cytosol | 2.7.4.8 | BER92_RS03580 | -
IMP:diphosphate phospho-D-ribosyltransferase | PRPP + HYXN -> PPi + H+ + IMP | cytosol | 2.4.2.8 | BER92_RS07020 | -
IMP:L-aspartate ligase (GDP-forming) | GTP + L-Aspartate + IMP -> Phosphate + GDP + 2 H+ + Adenylosuccinate | cytosol | 6.3.4.4 | BER92_RS13840 | -
N6-(1,2-dicarboxyethyl)AMP AMP-lyase (fumarate-forming) | Adenylosuccinate <-> AMP + Fumarate | cytosol | 4.3.2.2 | BER92_RS08060 | -
1-(5'-Phosphoribosyl)-5-amino-4-(N-succinocarboxamide)-imidazole AMP-lyase | SAICAR <-> H+ + Fumarate + AICAR | cytosol | 4.3.2.2 | BER92_RS08060 | -
Inosine 5'-monophosphate phosphohydrolase | H2O + IMP -> Phosphate + Inosine | cytosol | 3.1.3.5, 3.1.3.99 | BER92_RS08365 | -
IMP:NAD+ oxidoreductase | H2O + NAD + IMP <-> NADH + H+ + XMP | cytosol | 1.1.1.205 | BER92_RS09085 | -
Xanthosine 5'-phosphate phosphohydrolase | H2O + XMP -> Phosphate + Xanthosine | cytosol | 3.1.3.5 | BER92_RS08365 | -
Xanthosine-5'-phosphate:L-glutamine amido-ligase (AMP-forming) | H2O + ATP + L-Glutamine + XMP -> PPi + AMP + L-Glutamate + 3 H+ + GMP | cytosol | 6.3.5.2 | - | -
hypoxanthine:NAD+ oxidoreductase | H2O + NAD + HYXN <-> NADH + H+ + XAN | cytosol | 1.17.1.4 | BER92_RS14275 | -
xanthine:NAD+ oxidoreductase | H2O + NAD + XAN -> NADH + H+ + Urate | cytosol | 1.1.1.204, 1.17.1.4 | BER92_RS14275 | -
XMP:pyrophosphate phosphoribosyltransferase | PRPP + XAN -> PPi + H+ + XMP | cytosol | 2.4.2.22, 2.4.2.8 | BER92_RS07020 | -
AMP:diphosphate phospho-D-ribosyltransferase | PRPP + Adenine -> PPi + AMP + H+ | cytosol | 2.4.2.7, 2.4.2.8 | BER92_RS12035 | -
P1,P4-bis(5'-adenosyl)-tetraphosphate nucleotidebisphosphohydrolase | H2O + AppppA -> 2 ADP | cytosol | 3.6.1.41 | BER92_RS04725 | -
ATP:(d)GMP phosphotransferase | ATP + H+ + dGMP <-> ADP + dGDP | cytosol | 2.7.4.12, 2.7.4.8 | BER92_RS03580 | -
ATP:dGDP phosphotransferase | ATP + dGDP <-> ADP + dGTP | cytosol | 2.7.4.6 | BER92_RS10095 | -
1-(5-Phosphoribosyl)-5-amino-4-carboxyimidazole:L-aspartate ligase (ADP-forming) | ATP + L-Aspartate + 5'-Phosphoribosyl-4-carboxy-5-aminoimidazole -> ADP + Phosphate + H+ + SAICAR | cytosol | 6.3.2.6 | BER92_RS18070 | -
ATP:IDP phosphotransferase | ATP + IDP <-> ADP + ITP | cytosol | 2.7.4.6 | BER92_RS10095 | -
ADPribose ribophosphohydrolase | H2O + ADPribose -> AMP + 2 H+ + ribose-5-phosphate | cytosol | 3.6.1.-, 3.6.1.13, 3.6.1.21 | BER92_RS04910 | -
2'-Deoxyadenosine 5'-diphosphate:oxidized-thioredoxin 2'-oxidoreductase | ADP + trdrd -> H2O + dADP + trdox | cytosol | 1.17.4.1 | BER92_RS01810 or BER92_RS01805 | -
ATP:dAMP phosphotransferase | ATP + H+ + dAMP <-> ADP + dADP | cytosol | 2.7.4.11, 2.7.4.3 | BER92_RS03425 | -
ATP:dADP phosphotransferase | ATP + dADP <-> ADP + dATP | cytosol | 2.7.4.6 | BER92_RS10095 | -
ATP:sulfate adenylyltransferase | ATP + Sulfate <-> PPi + APS | cytosol | 2.7.7.4 | BER92_RS16715 or BER92_RS16710 | -
ATP:adenylylsulfate 3'-phosphotransferase | ATP + APS <-> ADP + 3-phosphoadenylylsulfate + H+ | cytosol | 2.7.1.25 | BER92_RS16710 | -
ATP:GTP 3'-diphosphotransferase | ATP + GTP <-> AMP + 2 H+ + Guanosine 5'-triphosphate,3'-diphosphate | cytosol | 2.7.6.5 | BER92_RS03590 or BER92_RS04120 | -
2'-Deoxyadenosine 5'-monophosphate phosphohydrolase | H2O + dAMP -> Phosphate + Deoxyadenosine | cytosol | 3.1.3.5 | BER92_RS08365 | -
2'-Deoxyguanosine 5'-diphosphate:oxidized-thioredoxin 2'-oxidoreductase | GDP + trdrd -> H2O + dGDP + trdox | cytosol | 1.17.4.1 | BER92_RS01810 or BER92_RS01805 | -

Subsystem: Purine metabolism